Organism: Saccharomyces cerevisiae
Category: Metabolite Pathway / Metabolic

Summary:
The biosynthesis of cardiolipin (CL) begins in the endoplasmic reticulum. Glycerone phosphate interacts with an NADPH resulting in the release of NADP and glycerol 3-phosphate. Glycerol 3-phosphate reacts with glycerol-3-phosphate O-acyltransferase resulting in the release of 1-acyl-sn-glycerol 3-phosphate (lysophosphatidic acid or LysoPA). The resulting compound reacts with an acyl-CoA via lysophosphatidate acyltransferase, resulting in the release of a phosphatidic acid (PA or 1,2-diacyl-sn-glycerol 3-phosphate). Phosphatidic acid is transported to the mitochondrial outer membrane. Once in, it gets transported into the mitochondrial inner membrane. The phosphatidic acid reacts with cytidine triphosphate through a phosphatidate cytidyltransferase resulting in the release of a CDP-diacylglycerol (CDP-DG). The resulting compound reacts with a glycerol 3-phosphate through a CDP-diacylglycerol-glycerol-3-phosphate 3-phosphatidyltransferase resulting in the release of cytidine monophosphate and phosphatidylglycerophosphate (PGP). PGP reacts with phosphatidylglycerophosphatase GEP4 resulting in the release of phosphatidylglycerol (PG). PG reacts with a CDP-DG through a cardiolipin synthase resulting in the release of CL and cytidine monophosphate. Cardiolipin remodelling begins with the removal of an acyl chain to form 1-monolysocardiolipin (1-MLCL) via the lipase Cld1p. This is followed by the enzyme Taz1p transferring an acyl chain from a phospholipid (e.g. phosphatidylcholine) to reform cardiolipin.

Proteins:
Glycerol-3-phosphate O-acyltransferase 2 (GPT2, P36148); Glycerol-3-phosphate O-acyltransferase 1 (SCT1, P32784); acyl-CoA:lyso-phospholipid acyltransferase (ALE1, Q08548); Probable 1-acyl-sn-glycerol-3-phosphate acyltransferase (SLC1, P33333); Lipase 4 (TGL4, P36165); Lysophosphatidic acid:oleoyl-CoA acyltransferase 1 (LOA1, Q06508); Lipase 5 (TGL5, Q12043); CDP-diacylglycerol--glycerol-3-phosphate 3-phosphatidyltransferase (PGS1, P25578); Phosphatidate cytidylyltransferase, mitochondrial (TAM41, P53230); Phosphatidylglycerophosphatase GEP4, mitochondrial (GEP4, P38812); Protein UPS1, mitochondrial (UPS1, Q05776); Mitochondrial distribution and morphology protein 34 (MDM34, P53083); Phosphatidate cytidylyltransferase (CDS1, P38221); Mitochondrial distribution and morphology protein 35 (MDM35, O60200); Maintenance of mitochondrial morphology protein 1 (MMM1, P41800); Mitochondrial distribution and morphology protein 10 (MDM10, P18409); Mitochondrial distribution and morphology protein 12 (MDM12, Q92328); Cardiolipin synthase (CMP-forming) (CRD1, Q07560); lipase Cldp1 (CENPK1137D_3078, N1P9W4); transacylase Taz1p (CENPK1137D_1833, N1NWI7)

Metabolites:
(2E)-Hexadecenoyl-CoA; 1-MLCL(0:0/12:0/15:0/16:0); 1-palmitoylglycerol 3-phosphate; 2-MLCL(12:0/15:0/16:0/0:0); CDP-DG(12:0/15:0); CDP-DG(16:0/23:1(11Z)); CL(12:0/15:0/16:0/23:1(11Z)); Coenzyme A; Cytidine monophosphate; Cytidine triphosphate; Glycerol 3-phosphate; Glycerone phosphate; Hydrogen Ion; NADP; NADPH; PA(12:0/15:0); PG(16:0/16:0); PGP(16:0/16:0); Palmityl-CoA; Phosphate; Pyrophosphate; Water

Reactions and transport:
1. Hydrogen Ion + Glycerone phosphate + NADPH => NADP + Glycerol 3-phosphate
2. (2E)-Hexadecenoyl-CoA + Glycerol 3-phosphate => Coenzyme A + 1-palmitoylglycerol 3-phosphate; catalysed by Glycerol-3-phosphate O-acyltransferase (GPT2, SCT1)
3. Palmityl-CoA + 1-palmitoylglycerol 3-phosphate => Coenzyme A + PA(12:0/15:0); catalysed by oleoyl-CoA: lysophosphatidate acyltransferase (LOA1, ALE1, TGL4, SLC1, TGL5)
4. Transport: PA(12:0/15:0) [Mitochondrial Outer Membrane] => PA(12:0/15:0) [Inner Membrane]; transporter: Ups1/Mdm35p heterodimer (UPS1, MDM35)
5. Transport: PA(12:0/15:0) [Endoplasmic Reticulum] => PA(12:0/15:0) [Mitochondrial Outer Membrane]; transporter: ERMES COMPLEX (MMM1, MDM12, MDM10, MDM34)
6. Cytidine triphosphate + Hydrogen Ion + PA(12:0/15:0) => CDP-DG(12:0/15:0) + Pyrophosphate; catalysed by Phosphatidate cytidylyltransferase (CDS1, TAM41); EC 2.7.7.41
7. CDP-DG(12:0/15:0) + Glycerol 3-phosphate => Cytidine monophosphate + PGP(16:0/16:0) + Hydrogen Ion; catalysed by CDP-diacylglycerol--glycerol-3-phosphate 3-phosphatidyltransferase (PGS1); EC 2.7.8.5
8. Water + PGP(16:0/16:0) => PG(16:0/16:0) + Phosphate; catalysed by Phosphatidylglycerophosphatase GEP4, mitochondrial (GEP4); EC 3.1.3.27
9. PG(16:0/16:0) + CDP-DG(16:0/23:1(11Z)) => Cytidine monophosphate + Hydrogen Ion + CL(12:0/15:0/16:0/23:1(11Z)); catalysed by Cardiolipin synthase (CMP-forming) (CRD1); EC 2.7.8.41
10. CL(12:0/15:0/16:0/23:1(11Z)) => CL(12:0/15:0/16:0/23:1(11Z)) (the change is not specified)
11. CL(12:0/15:0/16:0/23:1(11Z)) => 1-MLCL(0:0/12:0/15:0/16:0); catalysed by lipase Cldp1 (CENPK1137D_3078)
12. 1-MLCL(0:0/12:0/15:0/16:0) => 2-MLCL(12:0/15:0/16:0/0:0)
13. 2-MLCL(12:0/15:0/16:0/0:0) => 2-MLCL(12:0/15:0/16:0/0:0) (the change is not specified)
14. 2-MLCL(12:0/15:0/16:0/0:0) => CL(12:0/15:0/16:0/23:1(11Z)); catalysed by transacylase Taz1p (CENPK1137D_1833)

References:
PMID 8196651, PMID 7961476, PMID 15210723, PMID 7476212, PMID 8789261, PMID 9169874, PMID 11544256, PMID 8196765, PMID 24374639, PMID 7608137, PMID 1332308, PMID 8972579, PMID 8203164

Pathway: Cardiolipin Biosynthesis CL(12:0/15:0/16:0/23:1(11Z)) (SMP0006062, PW006860)